Cardiolipin Biosynthesis CL(13:0/15:0/21:0/22:0) (SMP0303996)

Organism: Mus musculus
Category: Metabolite Pathway / Metabolic

Description
Cardiolipin (CL) is an important component of the inner mitochondrial membrane where it constitutes about 20% of the total lipid composition. It is essential for the optimal function of numerous enzymes that are involved in mitochondrial energy metabolism (Wikipedia). Cardiolipin biosynthesis occurs mainly in the mitochondria, but there also exists an alternative synthesis route for CDP-diacylglycerol that takes place in the endoplasmic reticulum. This second route may supplement this pathway. All membrane-localized enzymes are coloured dark green in the image. First, dihydroxyacetone phosphate (or glycerone phosphate) from glycolysis is used by the cytosolic enzyme glycerol-3-phosphate dehydrogenase [NAD(+)] to synthesize sn-glycerol 3-phosphate. Second, the mitochondrial outer membrane enzyme glycerol-3-phosphate acyltransferase esterifies an acyl-group to the sn-1 position of sn-glycerol 3-phosphate to form 1-acyl-sn-glycerol 3-phosphate (lysophosphatidic acid or LPA). Third, the enzyme 1-acyl-sn-glycerol-3-phosphate acyltransferase converts LPA into phosphatidic acid (PA or 1,2-diacyl-sn-glycerol 3-phosphate) by esterifying an acyl-group to the sn-2 position of the glycerol backbone. PA is then transferred to the inner mitochondrial membrane to continue cardiolipin synthesis. Fourth, magnesium-dependent phosphatidate cytidylyltransferase catalyzes the conversion of PA into CDP-diacylglycerol. Fifth, CDP-diacylglycerol--glycerol-3-phosphate 3-phosphatidyltransferase synthesizes phosphatidylglycerophosphate (PGP). Sixth, phosphatidylglycerophosphatase and protein-tyrosine phosphatase dephosphorylates PGP to form phosphatidylglycerol (PG). Last, cardiolipin synthase catalyzes the synthesis of cardiolipin by transferring a phosphatidyl group from a second CDP-diacylglycerol to PG. It requires a divalent metal cation cofactor.

Reactions among these elements
1. Dihydroxyacetone phosphate + NADH => Glycerol 3-phosphate + NAD; catalysed by Glycerol-3-phosphate dehydrogenase [NAD(+)], cytoplasmic (Gpd1)

Proteins
Glycerol-3-phosphate dehydrogenase [NAD(+)], cytoplasmic (Gpd1, P13707); 1-Acyl-sn-glycerol-3-phosphate acyltransferase epsilon (Agpat5, Q9D1E8); Phosphatidate cytidylyltransferase 2 (Cds2, Q99L43); CDP-diacylglycerol--glycerol-3-phosphate 3-phosphatidyltransferase, mitochondrial (Pgs1, Q8BHF7); Phosphatidylglycerophosphatase and protein-tyrosine phosphatase 1 (Ptpmt1, Q66GT5)

Metabolites
Coenzyme A; Cytidine monophosphate; Cytidine triphosphate; Dihydroxyacetone phosphate; Glycerol 3-phosphate; Hydrogen Ion; NAD; NADH; Pentadecanoyl-CoA; PG(16:0/16:0); Phosphate; Pyrophosphate; Tridecanoyl-CoA; Water

References
PMID 3027100, PMID 3755721, PMID 3015943, PMID 1721057, PMID 16682971, PMID 16141072